Cardiolipin Biosynthesis CL(a-13:0/a-21:0/a-21:0/18:2(9Z,11Z)) (SMP0044683, PW045587)

Organism: Homo sapiens
Category: Disease

Description:
Cardiolipin (CL) is an important component of the inner mitochondrial membrane where it constitutes about 20% of the total lipid composition. It is essential for the optimal function of numerous enzymes that are involved in mitochondrial energy metabolism. (Wikipedia) Cardiolipin biosynthesis occurs mainly in the mitochondria, but there also exists an alternative synthesis route for CDP-diacylglycerol that takes place in the endoplasmic reticulum. This second route may supplement this pathway. All membrane-localized enzymes are coloured dark green in the image. First, dihydroxyacetone phosphate (or glycerone phosphate) from glycolysis is used by the cytosolic enzyme glycerol-3-phosphate dehydrogenase [NAD(+)] to synthesize sn-glycerol 3-phosphate. Second, the mitochondrial outer membrane enzyme glycerol-3-phosphate acyltransferase esterifies an acyl-group to the sn-1 position of sn-glycerol 3-phosphate to form 1-acyl-sn-glycerol 3-phosphate (lysophosphatidic acid or LPA). Third, the enzyme 1-acyl-sn-glycerol-3-phosphate acyltransferase converts LPA into phosphatidic acid (PA or 1,2-diacyl-sn-glycerol 3-phosphate) by esterifying an acyl-group to the sn-2 position of the glycerol backbone. PA is then transferred to the inner mitochondrial membrane to continue cardiolipin synthesis. Fourth, magnesium-dependent phosphatidate cytidylyltransferase catalyzes the conversion of PA into CDP-diacylglycerol. Fifth, CDP-diacylglycerol--glycerol-3-phosphate 3-phosphatidyltransferase synthesizes phosphatidylglycerophosphate (PGP). Sixth, phosphatidylglycerophosphatase and protein-tyrosine phosphatase dephosphorylates PGP to form phosphatidylglycerol (PG). Last, cardiolipin synthase catalyzes the synthesis of cardiolipin by transferring a phosphatidyl group from a second CDP-diacylglycerol to PG. It requires a divalent metal cation cofactor. Newly synthesized cardiolipins undergo remodeling, a process carried out by the enzyme tafazzin. A mutated tafazzin gene disrupts this post-synthetic remodeling and causes Barth syndrome (BTHS), an X-linked human disease (PMID: 16973164). BTHS patients seem to lack acyl specificity and consequently, many potential cardiolipin species can exist (PMID: 16226238).

Proteins:
Phosphatidate cytidylyltransferase 2 (CDS2, O95674); Cardiolipin synthase (CRLS1, Q9UJA2); CDP-diacylglycerol--glycerol-3-phosphate 3-phosphatidyltransferase, mitochondrial (PGS1, Q32NB8); Glycerol-3-phosphate acyltransferase 1, mitochondrial (GPAM, Q9HCL2); Glycerol-3-phosphate dehydrogenase [NAD(+)], cytoplasmic (GPD1, P21695); Phosphatidylglycerophosphatase and protein-tyrosine phosphatase 1 (PTPMT1, Q8WUK0); 1-acyl-sn-glycerol-3-phosphate acyltransferase epsilon (AGPAT5, Q9NUQ2)

Metabolites:
Anteisoheneicosanoyl-CoA; Anteisotridecanoyl-CoA; CDP-DG(a-13:0/a-21:0); CDP-DG(a-21:0/18:2(9Z,11Z)); CL(a-13:0/a-21:0/a-21:0/18:2(9Z,11Z)); Coenzyme A; Cytidine monophosphate; Cytidine triphosphate; Dihydroxyacetone phosphate; Glycerol 3-phosphate; Hydrogen Ion; LPA(a-13:0/0:0); NAD; NADH; PA(a-13:0/a-21:0); PG(a-13:0/a-21:0); PGP(a-13:0/a-21:0); Phosphate; Pyrophosphate; Water

Reactions:
1. NADH + Dihydroxyacetone phosphate + Hydrogen Ion => NAD + Glycerol 3-phosphate; catalysed by Glycerol-3-phosphate dehydrogenase [NAD(+)], cytoplasmic (GPD1)
2. Anteisotridecanoyl-CoA + Glycerol 3-phosphate => Coenzyme A + LPA(a-13:0/0:0); catalysed by Glycerol-3-phosphate acyltransferase 1, mitochondrial (GPAM)
3. Anteisoheneicosanoyl-CoA + LPA(a-13:0/0:0) => Coenzyme A + PA(a-13:0/a-21:0); catalysed by 1-acyl-sn-glycerol-3-phosphate acyltransferase epsilon (AGPAT5)
4. Cytidine triphosphate + PA(a-13:0/a-21:0) => CDP-DG(a-13:0/a-21:0) + Pyrophosphate; catalysed by Phosphatidate cytidylyltransferase 2 (CDS2); EC 2.7.7.41
5. CDP-DG(a-13:0/a-21:0) + Glycerol 3-phosphate => Cytidine monophosphate + PGP(a-13:0/a-21:0); catalysed by CDP-diacylglycerol--glycerol-3-phosphate 3-phosphatidyltransferase, mitochondrial (PGS1); EC 2.7.8.5
6. PGP(a-13:0/a-21:0) + Water => PG(a-13:0/a-21:0) + Phosphate; catalysed by Phosphatidylglycerophosphatase and protein-tyrosine phosphatase 1 (PTPMT1)
7. PG(a-13:0/a-21:0) + CDP-DG(a-21:0/18:2(9Z,11Z)) => Cytidine monophosphate + CL(a-13:0/a-21:0/a-21:0/18:2(9Z,11Z)); catalysed by Cardiolipin synthase (CRLS1)

Linked pathways:
Glycolysis via Dihydroxyacetone phosphate

References:
PMID 16678169, PMID 21173190, PMID 22409430, PMID 18238778, PMID 16460752, PMID 24549054, PMID 7772607, PMID 14702039, PMID 17974005